Flavonoid, isoflavonoid, and polyphenol metabolism in Escherichia coli DEC7D
Subsystem of AGORA2 Escherichia coli DEC7D, a genome-scale metabolic model of Escherichia coli DEC7D, version 2.01. It holds 23 reactions and 21 genes.

reaction | equation | compartment | EC | gene rule | PMID
AMZMT: S-Adenosyl-L-methionine:zymosterol C-methyltransferase | S-Adenosyl-L-methionine + zymosterol ⇌ S-Adenosyl-L-homocysteine + Fecosterol + proton | cytosol | - | WP_000816232.1 or BC04_RS09295 | -
CARTNLMT: S-Adenosyl-L-methionine: Cycloartenol Methyltransferase | S-Adenosyl-L-methionine + Cycloartenol ⇌ 24-Methylenecycloartanol + S-Adenosyl-L-homocysteine + proton | cytosol | - | WP_000816232.1 or BC04_RS09295 | -
CCLYSMT: S-Adenosyl-L-methionine:cytochrome-c-L-lysine N6-methyltransferase | Protein N6,N6-dimethyl-L-lysine + S-Adenosyl-L-methionine ⇌ Protein N6,N6,N6-trimethyl-L-lysine + S-Adenosyl-L-homocysteine | cytosol | - | BC04_RS12145 | -
CLYSMT: S-Adenosyl-L-methionine:calmodulin-L-lysine N6-methyltransferase | S-Adenosyl-L-methionine + Calmodulin L-lysine ⇌ S-Adenosyl-L-homocysteine + Calmodulin N6-methyl-L-lysine + proton | cytosol | - | BC04_RS12145 | -
MDHHTMT: S-adenosyl-L-methionine:16-methoxy-2,3-dihydro-3-hydroxytabersonine N-methyltransferase | 16-Methoxy-2,3-dihydro-3-hydroxytabersonine + S-Adenosyl-L-methionine ⇌ S-Adenosyl-L-homocysteine + Deacetoxyvindoline + proton | cytosol | - | WP_000805445.1 or BC04_RS22820 | -
SMTHFMT: S-Adenosyl-L-methionine:5,7,4-trihydroxyflavone 4-O-methyltransferase | S-Adenosyl-L-methionine + Apigenin ⇌ Acacetin + S-Adenosyl-L-homocysteine + proton | cytosol | - | BC04_RS15245 or WP_000098911.1 | -
HCCOAHCLT: hydroxycinnamoyl-CoA:anthocyanidin 3,5-diglucoside 5-O-glucoside-6-O-hydroxycinnamoyltransferase | Caffeoyl-CoA + Pelargonidin 3,5-di-beta-D-glucoside ⇌ Coenzyme A + proton + Pelargonidin 3-glucoside 5-caffeoylglucoside | cytosol | - | BC04_RS03805 | -
HCCOAHCMLT: hydroxycinnamoyl-CoA:anthocyanidin 3,5-diglucoside 5-O-glucoside-6-O-hydroxycinnamoyltransferase | Caffeoyl-CoA + Delphinidin 3,5-diglucoside ⇌ Coenzyme A + Delphinidin 3-glucoside 5-caffoyl-glucoside + proton | cytosol | - | BC04_RS03805 | -
HCCOAHCT: hydroxycinnamoyl-CoA:anthocyanidin 3,5-diglucoside 5-O-glucoside-6-O-hydroxycinnamoyltransferase | 4-coumaroyl-CoA(4-) + Pelargonidin 3,5-di-beta-D-glucoside ⇌ Pelargonidin 3-O-beta-D-glucoside 5-O-(6-coumaroyl-beta-D-glucoside) + Coenzyme A | cytosol | - | BC04_RS03805 | -
HCLCOAHCT: hydroxycinnamoyl-CoA:anthocyanidin 3,5-diglucoside 5-O-glucoside-6-O-hydroxycinnamoyltransferase | 4-coumaroyl-CoA(4-) + Delphinidin 3,5-diglucoside ⇌ Delphinidin 3-O-beta-D-glucoside 5-O-(6-coumaroyl-beta-D-glucoside) + Coenzyme A | cytosol | - | BC04_RS03805 | -
HCMLCOAHCLT: hydroxycinnamoyl-CoA:anthocyanidin 3,5-diglucoside 5-O-glucoside-6-O-hydroxycinnamoyltransferase | Caffeoyl-CoA + Cyanin ⇌ Cyanidin 3-glucoside 5-caffeoylglucoside + Coenzyme A + proton | cytosol | - | BC04_RS03805 | -
HCMLCOAHCT: hydroxycinnamoyl-CoA:anthocyanidin 3,5-diglucoside 5-O-glucoside-6-O-hydroxycinnamoyltransferase | 4-coumaroyl-CoA(4-) + Cyanin ⇌ Cyanidin 3-O-beta-D-glucoside 5-O-(6-coumaroyl-beta-D-glucoside) + Coenzyme A | cytosol | - | BC04_RS03805 | -
KVTNHHL: Kievitone-hydrate hydro-lyase | Kievitone hydrate ⇌ Water + Kievitone | cytosol | - | BC04_RS17135 | -
MBFRLAAH: 4-Methylumbelliferyl-acetate acylhydrolase | 4-Methylumbelliferyl acetate + Water ⇌ Acetate + proton + Hymecromone | cytosol | - | BC04_RS20975 or WP_000801846.1 | -
MCOAMT: Malonyl-CoA:anthranilate N-malonyltransferase | anthranilate + Malonyl-CoA ⇌ Coenzyme A + N-Malonylanthranilate | cytosol | - | BC04_RS22675 or WP_001186650.1 | -
MNDLTOR: (R)-mandelate:NAD+ 2-oxidoreductase | Nicotinamide adenine dinucleotide + (R)-Mandelate ⇌ Benzoylformate + proton + Nicotinamide adenine dinucleotide - reduced | cytosol | - | WP_000799956.1 or BC04_RS05525 or WP_001289162.1 | -
QRCTNOR: quercetin:oxygen 2,3-oxidoreductase (decyclizing) | O2 + Quercetin ⇌ 2-Protocatechoylphloroglucinolcarboxylate + carbon monoxide | cytosol | - | WP_000639066.1 | -
RCTRNLOR: (R)-(+)-Citronellal:NAD+ Oxidoreductase | Water + Nicotinamide adenine dinucleotide + (R)-(+)-Citronellal ⇌ Citronellate + 2 proton + Nicotinamide adenine dinucleotide - reduced | cytosol | - | BC04_RS05525 or WP_000799956.1 or WP_001289162.1 | -
SCTRNLOR: (S)-(-)-Citronellal:NAD+ Oxidoreductase | Water + Nicotinamide adenine dinucleotide + (S)-3,7-Dimethyloct-6-enal ⇌ Citronellate + 2 proton + Nicotinamide adenine dinucleotide - reduced | cytosol | - | WP_000799956.1 or BC04_RS05525 or WP_001289162.1 | -
TMCOR: thiomorpholine-3-carboxylate:NADP+ 5,6-oxidoreductase | Nicotinamide adenine dinucleotide phosphate + Thiomorpholine 3-carboxylate ⇌ 3,4-Dehydrothiomorpholine-3-carboxylate + proton + Nicotinamide adenine dinucleotide phosphate - reduced | cytosol | - | BC04_RS18865 or WP_001028096.1 | -
TMRPNCOR: thiomorpholine-3-carboxylate:NAD+ 5,6-oxidoreductase | Nicotinamide adenine dinucleotide + Thiomorpholine 3-carboxylate ⇌ 3,4-Dehydrothiomorpholine-3-carboxylate + proton + Nicotinamide adenine dinucleotide - reduced | cytosol | - | WP_001028096.1 or BC04_RS18865 | -
VXNTHNNI: violaxanthin-neoxanthin isomerase (epoxide-opening) | Violaxanthin ⇌ Neoxanthin | cytosol | - | BC04_RS23470 or BC04_RS19780 | -
VXTHNNXI: violaxanthin-neoxanthin isomerase (epoxide-opening) | 9-cis-Neoxanthin ⇌ 9-cis-Violaxanthin | cytosol | - | BC04_RS23470 or BC04_RS19780 | -

Genes: WP_000816232.1, BC04_RS09295, BC04_RS12145, BC04_RS03805, BC04_RS17135, BC04_RS20975, WP_000801846.1, BC04_RS22675, WP_001186650.1, WP_000805445.1, BC04_RS22820, WP_000799956.1, BC04_RS05525, WP_001289162.1, WP_000639066.1, BC04_RS15245, WP_000098911.1, BC04_RS18865, WP_001028096.1, BC04_RS23470, BC04_RS19780